A KEGG organism pathway
Organism: Sphingopyxis sp. YF1 (Prokaryotes > Bacteria > Alphaproteobacteria > Sphingopyxis)
Derived from the reference map by orthology, which does not show that the pathway is active here.

Reactions:
* D-Arginine => 5-Guanidino-2-oxopentanoate. D-Arginine + Acceptor + H2O <=> 5-Guanidino-2-oxopentanoate + Ammonia + Reduced acceptor (R11018, EC 1.4.99.6). Catalysed by D-arginine dehydrogenase: EAO27_04670, EAO27_05235, EAO27_19340.
* L-Alanine <=> D-Alanine (R00401, EC 5.1.1.1). Catalysed by alanine racemase: alr (EAO27_07525), alr (EAO27_09700).
* D-Alanine => D-Alanyl-D-alanine. ATP + 2 D-Alanine <=> ADP + Orthophosphate + D-Alanyl-D-alanine (R01150, EC 6.3.2.4). Catalysed by D-alanine-D-alanine ligase: EAO27_03880.
* L-Aspartate <=> D-Aspartate (R00491, EC 5.1.1.13). Catalysed by aspartate racemase: EAO27_06905.
* D-Glutamine => D-Glutamate. D-Glutamine + H2O <=> D-Glutamate + Ammonia (R01579, EC 3.5.1.2). Catalysed by glutaminase: EAO27_17465; phosphoribosylformylglycinamidine synthase subunit PurQ / glutaminase: purQ (EAO27_14900).
* D-Glutamate => UDP-N-acetylmuramoyl-L-alanyl-D-glutamate. ATP + UDP-N-acetylmuramoyl-L-alanine + D-Glutamate <=> ADP + Orthophosphate + UDP-N-acetylmuramoyl-L-alanyl-D-glutamate (R02783, EC 6.3.2.9). Catalysed by UDP-N-acetylmuramoylalanine--D-glutamate ligase: murD (EAO27_03855).
* D-Glutamate => N-Acetyl-D-glutamate. D-Glutamate + Acetyl-CoA <=> N-Acetyl-D-glutamate + CoA (R13096, EC 2.3.1.-). Catalysed by D-glutamate N-acetyltransferase: EAO27_00425, EAO27_00900, EAO27_03365.
* N-Acetyl-D-glutamate <=> N-Acetyl-L-glutamate (R13097, EC 5.1.1.25). Catalysed by L-Ala-D/L-Glu epimerase / N-acetyl-D-glutamate racemase: EAO27_00445, EAO27_00905, EAO27_01750, EAO27_03350.
* L-Glutamate <=> D-Glutamate (R00260, EC 5.1.1.3). Catalysed by glutamate racemase: EAO27_05675.
* D-Phenylalanine => Phenylpyruvate. D-Phenylalanine + H2O + Quinone <=> Phenylpyruvate + Ammonia + Hydroquinone (R01374, EC 1.4.5.1). Catalysed by D-amino-acid dehydrogenase: EAO27_07520.
* LL-2,6-Diaminoheptanedioate <=> meso-2,6-Diaminoheptanedioate (R02735, EC 5.1.1.7). Catalysed by diaminopimelate epimerase: EAO27_15475.
* meso-2,6-Diaminoheptanedioate => L-Lysine. meso-2,6-Diaminoheptanedioate <=> L-Lysine + CO2 (R00451, EC 4.1.1.20). Catalysed by diaminopimelate decarboxylase: lysA (EAO27_02940).

Other genes on the map:
* EAO27_03690: pyridoxal-dependent decarboxylase, exosortase

Name of this pathway: D-Amino acid metabolism - Sphingopyxis sp. YF1
KEGG pathway spyf00470
Class: Metabolism > Metabolism of other amino acids
